One subsystem of Lactobacillus rhamnosus strain Lrh44 (Tjmoutinho/Lactobacillus), a genome-scale metabolic model of Lacticaseibacillus rhamnosus: 6 reactions and 6 genes.
The model file names no subsystems; reactions are grouped by the subsystem or pathway that their identifiers have in BiGG, VMH, KEGG or MetaCyc, so a group may be only a fragment of its pathway.

1. D-erythrose 4-phosphate:NAD+ oxidoreductase, EC 1.2.1.72
   H2O + NAD + D-Erythrose4-phosphate → NADH + 2 H+ + 4-Phosphoerythronate  (cytosol)
   Genes: 47715_._173_._peg_._2907

2. ATP:pyridoxal 5'-phosphotransferase, EC 2.7.1.35
   ATP + Pyridoxal ⇌ ADP + Pyridoxal phosphate + H+  (cytosol)
   Genes: (47715_._173_._peg_._390 or 47715_._173_._peg_._947) or 47715_._173_._peg_._1190

3. O-Phospho-4-hydroxy-L-threonine phospho-lyase (adding water), EC 4.2.3.1
   H2O + 4-(Phosphonooxy)-threonine → Phosphate + 4-Hydroxy-L-threonine  (cytosol)
   Genes: 47715_._173_._peg_._1189 or 47715_._173_._peg_._1813

4. ATP:pyridoxine 5'-phosphotransferase, EC 2.7.1.-, 2.7.1.35
   ATP + Pyridoxol ⇌ ADP + H+ + Pyridoxine phosphate  (cytosol)
   Genes: (47715_._173_._peg_._390 or 47715_._173_._peg_._947) or 47715_._173_._peg_._1190

5. ATP:pyridoxal 5'-phosphotransferase, EC 2.7.1.35
   ATP + PM ⇌ ADP + H+ + Pyridoxamine phosphate  (cytosol)
   Genes: (47715_._173_._peg_._390 or 47715_._173_._peg_._947) or 47715_._173_._peg_._1190

6. Pyridoxal 5-phosphate synthase
   L-Glutamine + Glyceraldehyde3-phosphate + D-Ribulose5-phosphate → 3 H2O + Phosphate + Pyridoxal phosphate + L-Glutamate + H+  (cytosol)

Subsystem: Vitamin B6 metabolism